Atrazine degradation in Lacticaseibacillus paracasei N1115
Subsystem of Lactobacillus paracasei N1115 (Tjmoutinho/Lactobacillus), a genome-scale metabolic model of Lacticaseibacillus paracasei N1115. It holds 4 reactions and 2 genes.
The model file names no subsystems; reactions are grouped by the subsystem or pathway that their identifiers have in BiGG, VMH, KEGG or MetaCyc, so a group may be only a fragment of its pathway.

reaction | equation | compartment | EC | gene rule | PMID
rxn04779_c: rxn04779 | H2O + H+ + Cyromazine <-> NH3 + N-Cyclopropylammeline | cytosol | 3.5.4.- | 1446494_._3_._peg_._1287 | -
rxn04780_c: rxn04780 | H2O + H+ + N-Cyclopropylammeline <-> NH3 + N-Cyclopropylammelide | cytosol | 3.5.4.- | 1446494_._3_._peg_._1287 | -
rxn04781_c: rxn04781 | H2O + H+ + N-Cyclopropylammelide <-> Cyanuric acid + Cyclopropylamine | cytosol | 3.5.4.- | 1446494_._3_._peg_._1287 | -
rxn03849_c: biuret amidohydrolase | H2O + Biuret <-> NH3 + Allophanate | cytosol | 3.5.1.84 | 1446494_._3_._peg_._1464 | -